N-Oxide Electron Transfer (SMP0645372)

Organism: Campylobacter jejuni RM1221
Category: Metabolite Pathway / Metabolic
Propagated by homology from SMP0001903

Description:
The pathway can start in various spots. First step in this case starts with NADH interacting with a menaquinone oxidoreductase resulting in the release of a NADH and a hydrogen Ion, at the same time in the inner membrane a menaquinone interacts with 2 electrons and 2 hydrogen ions thus releasing a menaquinol. This allows for 4 hydrogen ions to be transferred from the cytosol to the periplasmic space. The menaquinol then interacts with a trimethylamine N-oxide reductase resulting in the release of 2 hydrogen ion and 2 electrons. At the same time trimethylamine N-oxide and 3 hydrogen ions interact with the enzyme trimethylamine N-oxide reductase resulting in the release of a trimethylamine and a water molecule, this reaction happening in the periplasmic space. The second set of reactions starts with a hydrogen interacting with a menaquinone oxidoreductase resulting in the release of two electrons being released into the inner membrane which then react with with 2 hydrogen ion and a menaquinone to produce a menaquinol. This menaquinol then reacts with a trimethylamine N-oxide reductase following the same steps as mentioned before. The third set of reactions starts with with formate interacting with a formate dehydrogenase-O resulting in a release of carbon dioxide and a hydrogen ion, this releases 2 electrons that interact with a menaquinone and two hydrogen ions. This releases a menaquinol which then reacts with a trimethylamine N-oxide reductase following the same steps as mentioned before